983706.0 (lanl/friendlyNets): Glycine, serine and threonine metabolism
Organism: Bifidobacterium reuteri
22 reactions and 25 genes.
The model file names no subsystems; reactions are grouped by the subsystem or pathway that their identifiers have in BiGG, VMH, KEGG or MetaCyc, so a group may be only a fragment of its pathway.

- ATP + L-Aspartate <-> 4-Phospho-L-aspartate + ADP in the cytosol. ATP:L-aspartate 4-phosphotransferase (EC 2.7.2.4), encoded by WP_052382129.1 or WP_044089770.1.
- NADPH + H+ + 4-Phospho-L-aspartate -> NADP + Phosphate + L-Aspartate4-semialdehyde in the cytosol. L-Aspartate-4-semialdehyde:NADP+ oxidoreductase (phosphorylating) (EC 1.2.1.11), encoded by WP_044089772.1.
- L-Homoserine + NAD <-> NADH + H+ + L-Aspartate4-semialdehyde in the cytosol. L-Homoserine:NAD+ oxidoreductase (EC 1.1.1.3), encoded by WP_044089896.1.
- NADP + L-Homoserine <-> NADPH + H+ + L-Aspartate4-semialdehyde in the cytosol. L-Homoserine:NADP+ oxidoreductase (EC 1.1.1.3), encoded by WP_044089896.1.
- Glycerate + ATP -> 3-Phosphoglycerate + ADP + H+ in the cytosol. ATP:(R)-glycerate 3-phosphotransferase (EC 2.7.1.31), encoded by WP_140463111.1.
- NAD + 3-Phosphoglycerate <-> 3-Phosphonooxypyruvate + NADH + H+ in the cytosol. 3-Phospho-D-glycerate:NAD+ 2-oxidoreductase (EC 1.1.1.95), encoded by WP_044090040.1 or WP_044088771.1 or WP_190973751.1.
- 2-Oxoglutarate + phosphoserine <-> L-Glutamate + 3-Phosphonooxypyruvate in the cytosol. 3-Phosphoserine:2-oxoglutarate aminotransferase (EC 2.6.1.52), encoded by WP_044089046.1.
- ATP + L-Homoserine -> O-Phospho-L-homoserine + ADP + H+ in the cytosol. ATP:L-homoserine O-phosphotransferase (EC 2.7.1.39), encoded by WP_150335528.1.
- H2O + O-Phospho-L-homoserine -> Phosphate + L-Threonine in the cytosol. O-phospho-L-homoserine phosphate-lyase (adding water;L-threonine-forming) (EC 4.2.3.1, 4.2.99.2), encoded by WP_140462485.1.
- L-Threonine -> 2-Oxobutyrate + NH3 in the cytosol. L-threonine ammonia-lyase (2-oxobutanoate-forming) (EC 4.3.1.19), encoded by WP_150335811.1.
- L-Threonine <-> Glycine + Acetaldehyde in the cytosol. L-threonine acetaldehyde-lyase (glycine-forming) (EC 4.1.2.5), encoded by WP_150335553.1.
- H2O + Glycine + 5-10-Methylenetetrahydrofolate <-> Tetrahydrofolate + L-Serine in the cytosol. 5,10-Methylenetetrahydrofolate:glycine hydroxymethyltransferase (EC 2.1.2.1), encoded by WP_044088562.1.
- L-Serine -> NH3 + Pyruvate in the cytosol. L-serine ammonia-lyase (EC 4.2.1.13, 4.3.1.17, 4.3.1.19), encoded by (WP_150335178.1 and WP_150335178.1) or WP_150335811.1.
- L-Serine + Indoleglycerol phosphate -> H2O + L-Tryptophan + Glyceraldehyde3-phosphate in the cytosol. L-serine hydro-lyase [adding 1-C-(indol-3-yl)glycerol 3-phosphate; L-tryptophan and glyceraldehyde-3-phosphate-forming] (EC 4.2.1.20), encoded by WP_044090239.1 and WP_044090240.1.
- L-Serine + Homocysteine <-> (2R)-2-azaniumyl-4-{[(2R)-2-azaniumyl-2-carboxylatoethyl]sulfanyl}butanoate + H2O in the cytosol. L-serine hydro-lyase (adding homocysteine; L-cystathionine-forming) (EC 4.2.1.22), encoded by WP_150335587.1.
- S-Aminomethyldihydrolipoylprotein + Tetrahydrofolate -> NH3 + 5-10-Methylenetetrahydrofolate + Dihydrolipolprotein in the cytosol. S-aminomethyldihydrolipoylprotein:(6S)-tetrahydrofolate aminomethyltransferase (ammonia-forming) (EC 2.1.2.10), encoded by WP_150335754.1.
- Dihydrolipolprotein + NAD <-> Lipoylprotein + NADH + H+ in the cytosol. dihydrolipoylprotein:NAD+ oxidoreductase (EC 1.8.1.4), encoded by WP_150335148.1.
- L-Allothreonine <-> Glycine + Acetaldehyde in the cytosol. L-Allothreonine acetaldehyde-lyase (EC 4.1.2.48, 4.1.2.49, 4.1.2.5), encoded by WP_150335553.1.
- Glycine + H+ + Succinyl-CoA -> CoA + CO2 + 5-Aminolevulinate in the cytosol. Succinyl-CoA:glycine C-succinyl-transferase(decarboxylating) (EC 2.3.1.37), no gene assigned.
- phosphoserine + H2O -> Phosphate + L-Serine in the cytosol. O-phospho-L-serine phosphohydrolase (EC 3.1.3.3), encoded by WP_150335105.1.
- H2O + Cystathionine -> NH3 + L-Cysteine + 2-Oxobutyrate in the cytosol. L-cystathionine cysteine-lyase (deaminating; 2-oxobutanoate-forming) (EC 4.4.1.1), encoded by WP_150335599.1 or WP_044089995.1 or WP_140463145.1.
- NAD + Choline <-> Betaine aldehyde + NADH + H+ in the cytosol. choline dehydrogenase (EC 1.1.1.1), encoded by WP_150334997.1.

Genes: WP_150335178.1, WP_150335811.1, WP_150335148.1, WP_052382129.1, WP_044089770.1, WP_140463111.1, WP_044088562.1, WP_044089896.1, WP_044089772.1, WP_150335528.1, WP_150335105.1, WP_140462485.1, WP_044090040.1, WP_044088771.1, WP_190973751.1, WP_150335754.1, WP_150335599.1, WP_044089995.1, WP_140463145.1, WP_150335553.1, WP_150334997.1, WP_044090239.1, WP_044090240.1, WP_044089046.1, WP_150335587.1